pyrimidine deoxyribonucleotides biosynthesis from CTP in an organism or community that the file does not name
Subsystem of filtered-Reactions.tbl (DriesClose/Validation-PaRMMoSaHN), a genome-scale metabolic model of an organism or community that the file does not name. It holds 32 reactions and 24 genes.

reaction | equation | compartment | EC | gene rule | PMID
ATP phosphohydrolase (protein-secreting) | H2O + ATP => Phosphate + H+ + ADP | cytosol | 7.1.2.2, 3.6.3.14 | (KDHFCO_10065 and KDHFCO_10075) or KDHFCO_01420 or KDHFCO_01425 or KDHFCO_01725 or KDHFCO_01730 or KDHFCO_06260 or KDHFCO_06265 or KDHFCO_06510 or KDHFCO_08035 or KDHFCO_08250 or KDHFCO_08415 or KDHFCO_09605 or KDHFCO_09630 or KDHFCO_09810 or KDHFCO_09815 or KDHFCO_10050 or KDHFCO_10265 | -
UDP phosphohydrolase | H2O + UDP => Phosphate + 2 H+ + UMP | cytosol | 3.6.1.6 | KDHFCO_08035 | -
UTP phosphohydrolase | H2O + UTP => Phosphate + H+ + UDP | cytosol | 3.6.1.15 | KDHFCO_08035 | -
GDP phosphohydrolase | H2O + GDP => Phosphate + 2 H+ + GMP | cytosol | 3.6.1.6 | KDHFCO_08035 | -
GTP phosphohydrolase (vesicle-releasing) | H2O + GTP => Phosphate + H+ + GDP | cytosol | 3.6.1.15 | KDHFCO_08035 | -
CTP phosphohydrolase | H2O + CTP => Phosphate + H+ + CDP | cytosol | 3.6.1.15 | KDHFCO_08035 | -
CDP phosphohydrolase | H2O + CDP => Phosphate + 2 H+ + CMP | cytosol | 3.6.1.6 | KDHFCO_08035 | -
2'-Deoxycytidine diphosphate:oxidized-thioredoxin 2'-oxidoreductase | CDP + trdrd => H2O + dCDP + trdox | cytosol | 1.17.4.1 | KDHFCO_08005 and KDHFCO_08010 | -
dCDP nucleotidohydrolase | H2O + dCDP => Phosphate + 2 H+ + dCMP | cytosol | 3.6.1.6 | KDHFCO_08035 | -
dCMP aminohydrolase | H2O + H+ + dCMP => NH3 + dUMP | cytosol | 3.5.4.12 | KDHFCO_07395 | -
ATP:dUMP phosphotransferase | H+ + ATP + dUMP <=> ADP + dUDP | cytosol | 2.7.4.12, 2.7.4.13, 2.7.4.9 | KDHFCO_02175 | -
5,10-Methylenetetrahydrofolate:dUMP C-methyltransferase | 5-10-Methylenetetrahydrofolate + dUMP => Dihydrofolate + dTMP | cytosol | 2.1.1.45 | KDHFCO_05035 | -
ATP:dTMP phosphotransferase | H+ + ATP + dTMP <=> ADP + dTDP | cytosol | 2.7.4.12, 2.7.4.13, 2.7.4.9 | KDHFCO_02175 or KDHFCO_11165 | -
dTDP phosphohydrolase | H2O + dTDP => Phosphate + 2 H+ + dTMP | cytosol | 3.6.1.6 | KDHFCO_08035 | -
TMDSf | 5-10-Methylenetetrahydrofolate + dUMP + FMNH2 <=> H+ + FMN + Tetrahydrofolate + dTMP | cytosol | 2.1.1.45 | KDHFCO_05035 | -
2'-Deoxyribonucleoside diphosphate:oxidized-thioredoxin 2'-oxidoreductase | H2O + trdox + 2'-Deoxyribonucleoside diphosphate <=> trdrd + Ribonucleoside diphosphate | cytosol | 1.17.4.1 | KDHFCO_08005 and KDHFCO_08010 | -
2'-Deoxyadenosine 5'-diphosphate:oxidized-thioredoxin 2'-oxidoreductase | ADP + trdrd => H2O + dADP + trdox | cytosol | 1.17.4.1 | KDHFCO_08005 and KDHFCO_08010 | -
2'-Deoxyguanosine 5'-diphosphate:oxidized-thioredoxin 2'-oxidoreductase | GDP + trdrd => H2O + dGDP + trdox | cytosol | 1.17.4.1 | KDHFCO_08005 and KDHFCO_08010 | -
NDPase | H2O + dGDP => Phosphate + 2 H+ + dGMP | cytosol | 3.6.1.6 | KDHFCO_08035 | -
2'-Deoxyuridine 5'-diphosphate:oxidized-thioredoxin 2'-oxidoreductase | UDP + trdrd => H2O + dUDP + trdox | cytosol | 1.17.4.1 | KDHFCO_08005 and KDHFCO_08010 | -
Thiamin diphosphate phosphohydrolase | H2O + TPP => Phosphate + 2 H+ + Thiamine phosphate | cytosol | 3.6.1.15 | KDHFCO_08035 | -
ITP phosphohydrolase | H2O + ITP => Phosphate + H+ + IDP | cytosol | 3.6.1.15 | KDHFCO_08035 | -
IDP phosphohydrolase | H2O + IDP => Phosphate + 2 H+ + IMP | cytosol | 3.6.1.6 | KDHFCO_08035 | -
NTP phosphohydrolase | H2O + NTP => Phosphate + H+ + NDP | cytosol | 3.6.1.15 | KDHFCO_08035 | -
dUTP nucleotidohydrolase | H2O + dUTP => Phosphate + H+ + dUDP | cytosol | 3.6.1.15 | KDHFCO_08035 | -
nucleoside-triphosphatase (dITP) | H2O + dITP => Phosphate + H+ + dIDP | cytosol | 3.6.1.15 | KDHFCO_08035 | -
nucleoside-triphosphatase (XTP) | H2O + XTP => Phosphate + H+ + XDP | cytosol | 3.6.1.15 | KDHFCO_08035 | -
nucleoside triphosphate phosphohydrolase | H2O + dGTP => Phosphate + H+ + dGDP | cytosol | 3.6.1.15 | KDHFCO_08035 | -
dCMP deaminase (CMP) | H2O + H+ + CMP => NH3 + UMP | cytosol | 3.5.4.12 | KDHFCO_07395 | -
nucleoside triphosphate phosphohydrolase | H2O + dATP => Phosphate + H+ + dADP | cytosol | 3.6.1.15 | KDHFCO_08035 | -
nucleoside triphosphate phosphohydrolase | H2O + dCTP => Phosphate + H+ + dCDP | cytosol | 3.6.1.15 | KDHFCO_08035 | -
NUCLEOSIDE-TRIPHOSPHATASE-RXN | H2O + TTP => Phosphate + H+ + dTDP | cytosol | 3.6.1.15 | KDHFCO_08035 | -